One subsystem of Gut microbiome atlas model msp_0115c, a genome-scale metabolic model of Lachnoclostridium phytofermentans 2 (metagenomic species pangenome msp_0115c): 23 reactions.
The model file names no subsystems; reactions are grouped by the subsystem or pathway that their identifiers have in BiGG, VMH, KEGG or MetaCyc, so a group may be only a fragment of its pathway.

reaction | equation | compartment | EC | gene rule | PMID
ATP:oxaloacetate carboxy-lyase (transphosphorylating) | ATP + Oxaloacetate + H+ -> ADP + CO2 + Phosphoenolpyruvate | cytosol | 4.1.1.49 | - | -
ATP:pyruvate O2-phosphotransferase | ADP + Phosphoenolpyruvate -> ATP + Pyruvate | cytosol | 2.7.1.40 | - | -
pyruvate:thiamin diphosphate acetaldehydetransferase | Pyruvate + TPP + H+ -> CO2 + 2-Hydroxyethyl-ThPP | cytosol | 1.2.4.1, 2.2.1.6, 4.1.1.1 | - | -
(S)-Lactate:NAD+ oxidoreductase | NADH + Pyruvate + H+ -> NAD + L-Lactate | cytosol | 1.1.1.27 | - | -
pyruvate:ferredoxin 2-oxidoreductase (CoA-acetylating) | CoA + Pyruvate + 2 Oxidizedferredoxin -> CO2 + Acetyl-CoA + 2 H+ + 2 Reducedferredoxin | cytosol | 1.2.7.1 | - | -
2-Phospho-D-glycerate hydro-lyase | 2-Phospho-D-glycerate <-> H2O + Phosphoenolpyruvate | cytosol | 4.2.1.11 | - | -
GTP:oxaloacetate carboxy-lyase (transphosphorylating) | Oxaloacetate + GTP + H+ -> CO2 + GDP + Phosphoenolpyruvate | cytosol | 4.1.1.32 | - | -
ITP:oxaloacetate carboxy-lyase (transphosphorylating) | Oxaloacetate + H+ + ITP -> CO2 + Phosphoenolpyruvate + IDP | cytosol | 4.1.1.32 | - | -
Ethanol:NADP+ oxidoreductase | NADP + Ethanol <-> NADPH + H+ + Acetaldehyde | cytosol | 1.1.1.2, 1.1.1.71 | - | -
Acetaldehyde:NAD+ oxidoreductase | H2O + NAD + Acetaldehyde -> NADH + Acetate + 2 H+ | cytosol | 1.2.1.3, 1.2.1.5 | - | -
Ethanol:NAD+ oxidoreductase | NAD + Ethanol <-> NADH + H+ + Acetaldehyde | cytosol | 1.1.1.1, 1.1.1.71 | - | -
alpha-D-Glucose 1-phosphate 1,6-phosphomutase | Glucose-1-phosphate <-> D-glucose-6-phosphate | cytosol | 5.4.2.2, 5.4.2.5 | - | -
alpha-D-Glucose 6-phosphate ketol-isomerase | D-glucose-6-phosphate <-> beta-D-Glucose 6-phosphate | cytosol | 5.1.3.15, 5.3.1.9 | - | -
beta-D-Glucose 6-phosphate ketol-isomerase | beta-D-Glucose 6-phosphate <-> D-fructose-6-phosphate | cytosol | 5.3.1.9 | - | -
D-Glyceraldehyde-3-phosphate ketol-isomerase | Glyceraldehyde3-phosphate <-> Glycerone-phosphate | cytosol | 5.3.1.1 | - | -
D-glyceraldehyde 3-phosphate:NADP+ oxidoreductase | H2O + NADP + Glyceraldehyde3-phosphate -> NADPH + 2 H+ + 3-Phosphoglycerate | cytosol | 1.2.1.9 | - | -
2-Phospho-D-glycerate 2,3-phosphomutase | 2-Phospho-D-glycerate <-> 3-Phosphoglycerate | cytosol | 5.4.2.1, 5.4.2.4 | - | -
D-Glyceraldehyde-3-phosphate:NAD+ oxidoreductase(phosphorylating) | NAD + Phosphate + Glyceraldehyde3-phosphate <-> NADH + 1,3-Bisphospho-D-glycerate | cytosol | 1.2.1.12, 1.2.1.13, 1.2.1.59 | - | -
ATP:3-phospho-D-glycerate 1-phosphotransferase | ADP + 1,3-Bisphospho-D-glycerate -> ATP + H+ + 3-Phosphoglycerate | cytosol | 2.7.2.3 | - | -
alpha-D-Glucose 1-epimerase | D-Glucose <-> beta-D-Glucose | cytosol | 5.1.3.3 | - | -
ATP:D-glucose 6-phosphotransferase | ATP + beta-D-Glucose -> ADP + beta-D-Glucose 6-phosphate | cytosol | 2.7.1.1, 2.7.1.2 | - | -
Arbutin 6-phosphate glucohydrolase | H2O + Arbutin-6P -> Quinol + beta-D-Glucose 6-phosphate | cytosol | 3.2.1.86 | - | -
Salicin 6-phosphate glucohydrolase | H2O + Salicin-6P -> beta-D-Glucose 6-phosphate + Saligenin | cytosol | 3.2.1.86 | - | -

Subsystem: Glycolysis / Gluconeogenesis